Metabolic pathways - Pseudomonas sp. J380
KEGG pathway pssj01100
Organism: Pseudomonas sp. J380
Projected from a reference pathway through KEGG orthologs, so not all of it need apply to this organism.
Only part of this genome's gene assignments is listed here.
Class: Pathway map

Proline degradation, proline => glutamate (module M00970, complete in this genome)
1. L-Proline <=> (S)-1-Pyrroline-5-carboxylate. L-Proline + Quinone <=> (S)-1-Pyrroline-5-carboxylate + Hydroquinone (R01253, EC 1.5.5.2). Catalysed by RHH-type transcriptional regulator, proline utilization regulon repressor / proline dehydrogenase / delta 1-pyrroline-5-carboxylate dehydrogenase: putA (FXO12_16060).
2. (S)-1-Pyrroline-5-carboxylate <=> L-Glutamate 5-semialdehyde. L-Glutamate 5-semialdehyde <=> (S)-1-Pyrroline-5-carboxylate + H2O (R03314). Non-enzymatic.
3. L-Glutamate 5-semialdehyde <=> L-Glutamate. L-Glutamate 5-semialdehyde + NADP+ + H2O <=> L-Glutamate + NADPH + H+ (R13148, EC 1.2.1.88). Catalysed by RHH-type transcriptional regulator, proline utilization regulon repressor / proline dehydrogenase / delta 1-pyrroline-5-carboxylate dehydrogenase: putA.

UDP-GlcNAc biosynthesis, prokaryotes, Fru-6P => UDP-GlcNAc (module M00909, complete in this genome)
1. D-Fructose 6-phosphate <=> D-Glucosamine 6-phosphate. Reaction R00768.
2. D-Glucosamine 6-phosphate <=> alpha-D-Glucosamine 1-phosphate. Reaction R02060.
3. alpha-D-Glucosamine 1-phosphate <=> N-Acetyl-alpha-D-glucosamine 1-phosphate. Acetyl-CoA + alpha-D-Glucosamine 1-phosphate <=> CoA + N-Acetyl-alpha-D-glucosamine 1-phosphate (R05332, EC 2.3.1.157). Catalysed by bifunctional UDP-N-acetylglucosamine pyrophosphorylase / glucosamine-1-phosphate N-acetyltransferase: glmU (FXO12_18365).
4. N-Acetyl-alpha-D-glucosamine 1-phosphate <=> UDP-N-acetyl-alpha-D-glucosamine. UTP + N-Acetyl-alpha-D-glucosamine 1-phosphate <=> Diphosphate + UDP-N-acetyl-alpha-D-glucosamine (R00416, EC 2.7.7.23). Catalysed by bifunctional UDP-N-acetylglucosamine pyrophosphorylase / glucosamine-1-phosphate N-acetyltransferase: glmU.

C10-C20 isoprenoid biosynthesis, bacteria (module M00364, partly present)
1. Dimethylallyl diphosphate + Isopentenyl diphosphate <=> Geranyl diphosphate. Dimethylallyl diphosphate + Isopentenyl diphosphate <=> Diphosphate + Geranyl diphosphate (R01658, EC 2.5.1.1). Catalysed by geranylgeranyl diphosphate synthase, type II: ispA (FXO12_22430).
2. Geranyl diphosphate + Isopentenyl diphosphate <=> trans,trans-Farnesyl diphosphate. Geranyl diphosphate + Isopentenyl diphosphate <=> Diphosphate + trans,trans-Farnesyl diphosphate (R02003, EC 2.5.1.10). Catalysed by geranylgeranyl diphosphate synthase, type II: ispA.
3. trans,trans-Farnesyl diphosphate + Isopentenyl diphosphate <=> Geranylgeranyl diphosphate. trans,trans-Farnesyl diphosphate + Isopentenyl diphosphate <=> Diphosphate + Geranylgeranyl diphosphate (R02061, EC 2.5.1.29). Catalysed by geranylgeranyl diphosphate synthase, type II: ispA.

Ornithine biosynthesis, glutamate => ornithine (module M00028, partly present)
1. L-Glutamate <=> N-Acetyl-L-glutamate. Acetyl-CoA + L-Glutamate <=> CoA + N-Acetyl-L-glutamate (R00259, EC 2.3.1.1). Catalysed by amino-acid N-acetyltransferase: argA (FXO12_19605).
2. N-Acetyl-L-glutamate <=> N-Acetyl-L-glutamate 5-phosphate. ATP + N-Acetyl-L-glutamate <=> ADP + N-Acetyl-L-glutamate 5-phosphate (R02649, EC 2.7.2.8). Catalysed by acetylglutamate kinase: argB (FXO12_19035).
3. N-Acetyl-L-glutamate 5-phosphate <=> N-Acetyl-L-glutamate 5-semialdehyde. Reaction R03443.
4. N-Acetyl-L-glutamate 5-semialdehyde <=> N-Acetylornithine. Reaction R02283.
5. N-Acetylornithine <=> L-Ornithine. N-Acetylornithine + H2O <=> Acetate + L-Ornithine (R00669, EC 3.5.1.16). Catalysed by acetylornithine deacetylase: argE (FXO12_19600).

Glycine cleavage system (module M00621, partly present)
1. Glycine + Lipoylprotein <=> [Protein]-S8-aminomethyldihydrolipoyllysine + CO2. Reaction R03425.
2. [Protein]-S8-aminomethyldihydrolipoyllysine + Tetrahydrofolate <=> Dihydrolipoylprotein + 5,10-Methylenetetrahydrofolate + Ammonia (R04125, EC 2.1.2.10). Catalysed by glycine cleavage system T protein (aminomethyltransferase): gcvT (FXO12_19560), gcvT (FXO12_25275).
3. Dihydrolipoylprotein <=> Lipoylprotein. Dihydrolipoylprotein + NAD+ <=> Lipoylprotein + NADH + H+ (R03815, EC 1.8.1.4). Catalysed by dihydrolipoyl dehydrogenase: lpdA (FXO12_01515), lpdA (FXO12_08690).
4. From the substrate of step 2: Glycine + Tetrahydrofolate <=> Ammonia + 5,10-Methylenetetrahydrofolate. Glycine + Tetrahydrofolate + NAD+ <=> 5,10-Methylenetetrahydrofolate + Ammonia + CO2 + NADH + H+ (R01221, EC 1.4.1.27). Catalysed by dihydrolipoyl dehydrogenase: lpdA; glycine cleavage system T protein (aminomethyltransferase): gcvT.

Pentose phosphate pathway, oxidative phase, glucose-6P => ribulose-5P (module M00006, partly present)
1. beta-D-Glucose 6-phosphate <=> D-Glucono-1,5-lactone 6-phosphate. Reaction R02736 or R10907.
2. D-Glucono-1,5-lactone 6-phosphate <=> 6-Phospho-D-gluconate. Reaction R02035.
3. 6-Phospho-D-gluconate <=> D-Ribulose 5-phosphate. 6-Phospho-D-gluconate + NADP+ <=> D-Ribulose 5-phosphate + CO2 + NADPH + H+ (R01528, EC 1.1.1.44). Catalysed by 6-phosphogluconate dehydrogenase: gnd (FXO12_06010). Alternatively: 6-Phospho-D-gluconate + NAD+ <=> D-Ribulose 5-phosphate + CO2 + NADH + H+ (R10221, EC 1.1.1.343). Catalysed by 6-phosphogluconate dehydrogenase: gnd.

Catechol ortho-cleavage, catechol => 3-oxoadipate (module M00568, partly present)
1. Catechol <=> cis,cis-Muconate. Catechol + Oxygen <=> cis,cis-Muconate (R00817, EC 1.13.11.1). Catalysed by catechol 1,2-dioxygenase: catA (FXO12_23795).
2. cis,cis-Muconate <=> (S)-5-Oxo-2,5-dihydrofuran-2-acetate. Reaction R06989.
3. (S)-5-Oxo-2,5-dihydrofuran-2-acetate <=> 2-Oxo-2,3-dihydrofuran-5-acetate. Reaction R06990.
4. 2-Oxo-2,3-dihydrofuran-5-acetate <=> 3-Oxoadipate. 2-Oxo-2,3-dihydrofuran-5-acetate + H2O <=> 3-Oxoadipate (R02991, EC 3.1.1.24). Catalysed by 3-oxoadipate enol-lactonase: pcaD (FXO12_10955).

Further reactions
* (3R)-3-Hydroxybutanoyl-[acyl-carrier protein] <=> But-2-enoyl-[acyl-carrier protein]. (3R)-3-Hydroxybutanoyl-[acyl-carrier protein] <=> But-2-enoyl-[acyl-carrier protein] + H2O (R04428, EC 4.2.1.59). Catalysed by 3-hydroxyacyl-[acyl-carrier protein] dehydratase / trans-2-decenoyl-[acyl-carrier protein] isomerase: fabA (FXO12_08610).
* (3R)-3-Hydroxyhexanoyl-[acyl-carrier protein] <=> trans-Hex-2-enoyl-[acp]. (3R)-3-Hydroxyhexanoyl-[acyl-carrier protein] <=> trans-Hex-2-enoyl-[acp] + H2O (R04954, EC 4.2.1.59). Catalysed by 3-hydroxyacyl-[acyl-carrier protein] dehydratase / trans-2-decenoyl-[acyl-carrier protein] isomerase: fabA.
* (3R)-3-Hydroxyoctanoyl-[acyl-carrier protein] <=> trans-Oct-2-enoyl-[acp]. (3R)-3-Hydroxyoctanoyl-[acyl-carrier protein] <=> trans-Oct-2-enoyl-[acp] + H2O (R04537, EC 4.2.1.59). Catalysed by 3-hydroxyacyl-[acyl-carrier protein] dehydratase / trans-2-decenoyl-[acyl-carrier protein] isomerase: fabA.
* (3R)-3-Hydroxydecanoyl-[acyl-carrier protein] <=> trans-Dec-2-enoyl-[acp]. (3R)-3-Hydroxydecanoyl-[acyl-carrier protein] <=> trans-Dec-2-enoyl-[acp] + H2O (R04535, EC 4.2.1.59). Catalysed by 3-hydroxyacyl-[acyl-carrier protein] dehydratase / trans-2-decenoyl-[acyl-carrier protein] isomerase: fabA.
* (3R)-3-Hydroxydodecanoyl-[acyl-carrier protein] <=> trans-Dodec-2-enoyl-[acp]. (3R)-3-Hydroxydodecanoyl-[acyl-carrier protein] <=> trans-Dodec-2-enoyl-[acp] + H2O (R04965, EC 4.2.1.59). Catalysed by 3-hydroxyacyl-[acyl-carrier protein] dehydratase / trans-2-decenoyl-[acyl-carrier protein] isomerase: fabA.
* (3R)-3-Hydroxytetradecanoyl-[acyl-carrier protein] <=> trans-Tetradec-2-enoyl-[acp]. (3R)-3-Hydroxytetradecanoyl-[acyl-carrier protein] <=> trans-Tetradec-2-enoyl-[acp] + H2O (R04568, EC 4.2.1.59). Catalysed by 3-hydroxyacyl-[acyl-carrier protein] dehydratase / trans-2-decenoyl-[acyl-carrier protein] isomerase: fabA.
* (3R)-3-Hydroxypalmitoyl-[acyl-carrier protein] <=> trans-Hexadec-2-enoyl-[acp]. (3R)-3-Hydroxypalmitoyl-[acyl-carrier protein] <=> trans-Hexadec-2-enoyl-[acp] + H2O (R04544, EC 4.2.1.59). Catalysed by 3-hydroxyacyl-[acyl-carrier protein] dehydratase / trans-2-decenoyl-[acyl-carrier protein] isomerase: fabA.
* Palmitoyl-CoA <=> trans-Hexadec-2-enoyl-CoA. Palmitoyl-CoA + FAD <=> trans-Hexadec-2-enoyl-CoA + FADH2 (R01279, EC 1.3.8.7, 1.3.99.-). Catalysed by acyl-CoA dehydrogenase: FXO12_03530; acyl-CoA dehydrogenase: FXO12_03280, FXO12_08395.
* Tetradecanoyl-CoA <=> trans-Tetradec-2-enoyl-CoA. Tetradecanoyl-CoA + FAD <=> trans-Tetradec-2-enoyl-CoA + FADH2 (R03990, EC 1.3.8.7, 1.3.99.-). Catalysed by acyl-CoA dehydrogenase: FXO12_03530; acyl-CoA dehydrogenase: FXO12_03280, FXO12_08395.
* Lauroyl-CoA <=> 2-trans-Dodecenoyl-CoA. Lauroyl-CoA + FAD <=> 2-trans-Dodecenoyl-CoA + FADH2 (R03857, EC 1.3.8.7, 1.3.99.-). Catalysed by acyl-CoA dehydrogenase: FXO12_03530; acyl-CoA dehydrogenase: FXO12_03280, FXO12_08395.
* Decanoyl-CoA <=> trans-Dec-2-enoyl-CoA. Decanoyl-CoA + FAD <=> trans-Dec-2-enoyl-CoA + FADH2 (R04754, EC 1.3.8.7, 1.3.99.-). Catalysed by acyl-CoA dehydrogenase: FXO12_03530; acyl-CoA dehydrogenase: FXO12_03280, FXO12_08395.
* Octanoyl-CoA <=> trans-Oct-2-enoyl-CoA. Octanoyl-CoA + FAD <=> trans-Oct-2-enoyl-CoA + FADH2 (R03777, EC 1.3.8.7, 1.3.99.-). Catalysed by acyl-CoA dehydrogenase: FXO12_03530; acyl-CoA dehydrogenase: FXO12_03280, FXO12_08395.
* Hexanoyl-CoA <=> trans-Hex-2-enoyl-CoA. Hexanoyl-CoA + FAD <=> trans-Hex-2-enoyl-CoA + FADH2 (R04751, EC 1.3.8.7, 1.3.99.-). Catalysed by acyl-CoA dehydrogenase: FXO12_03530; acyl-CoA dehydrogenase: FXO12_03280, FXO12_08395.
* Butanoyl-CoA <=> Crotonoyl-CoA. Butanoyl-CoA + FAD <=> FADH2 + Crotonoyl-CoA (R01175, EC 1.3.8.7, 1.3.99.-). Catalysed by acyl-CoA dehydrogenase: FXO12_03530; acyl-CoA dehydrogenase: FXO12_03280, FXO12_08395.
* Succinate <=> Succinyl-CoA. ATP + Succinate + CoA <=> ADP + Orthophosphate + Succinyl-CoA (R00405, EC 6.2.1.5). Catalysed by succinyl-CoA synthetase alpha subunit: sucD (FXO12_08680); succinyl-CoA synthetase beta subunit: sucC (FXO12_08685).
* 6-(Hydroxymethyl)-7,8-dihydropterin <=> 6-Hydroxymethyl-7,8-dihydropterin diphosphate. ATP + 6-(Hydroxymethyl)-7,8-dihydropterin <=> AMP + 6-Hydroxymethyl-7,8-dihydropterin diphosphate (R03503, EC 2.7.6.3). Catalysed by 2-amino-4-hydroxy-6-hydroxymethyldihydropteridine diphosphokinase: folK (FXO12_21780), folK (FXO12_23525).
* 6-(Hydroxymethyl)-7,8-dihydropterin <=> Dihydropteroate. 6-(Hydroxymethyl)-7,8-dihydropterin + 4-Aminobenzoate <=> Dihydropteroate + H2O (R03066, EC 2.5.1.15). Catalysed by dihydropteroate synthase: folP (FXO12_23425).
* 6-Hydroxymethyl-7,8-dihydropterin diphosphate <=> Dihydropteroate. 6-Hydroxymethyl-7,8-dihydropterin diphosphate + 4-Aminobenzoate <=> Diphosphate + Dihydropteroate (R03067, EC 2.5.1.15). Catalysed by dihydropteroate synthase: folP.
* Cobalt-factor III <=> Cobalt-precorrin 4. S-Adenosyl-L-methionine + Cobalt-factor III + Reduced acceptor <=> S-Adenosyl-L-homocysteine + Cobalt-precorrin 4 + Acceptor (R11580, EC 2.1.1.272). Catalysed by cobalt-precorrin 5A hydrolase / cobalt-factor III methyltransferase / precorrin-3B C17-methyltransferase: cobJ (FXO12_15340).
* Cobalt-precorrin 5A <=> Cobalt-precorrin 5B. Cobalt-precorrin 5A + H2O <=> Cobalt-precorrin 5B + Acetaldehyde (R07772, EC 3.7.1.12). Catalysed by cobalt-precorrin 5A hydrolase / cobalt-factor III methyltransferase / precorrin-3B C17-methyltransferase: cobJ.
* 5'-Phosphoribosyl-N-formylglycinamide <=> 2-(Formamido)-N1-(5'-phosphoribosyl)acetamidine. ATP + 5'-Phosphoribosyl-N-formylglycinamide + L-Glutamine + H2O <=> ADP + Orthophosphate + 2-(Formamido)-N1-(5'-phosphoribosyl)acetamidine + L-Glutamate (R04463, EC 6.3.5.3). Catalysed by phosphoribosylformylglycinamidine synthase: purL (FXO12_24435).
* 2-(Formamido)-N1-(5'-phosphoribosyl)acetamidine <=> Aminoimidazole ribotide. ATP + 2-(Formamido)-N1-(5'-phosphoribosyl)acetamidine <=> ADP + Orthophosphate + Aminoimidazole ribotide (R04208, EC 6.3.3.1). Catalysed by phosphoribosylformylglycinamidine cyclo-ligase: purM (FXO12_27230).
* Phosphoenolpyruvate <=> Pyruvate. ATP + Pyruvate <=> ADP + Phosphoenolpyruvate (R00200, EC 2.7.1.40). Catalysed by pyruvate kinase: pyk (FXO12_08800), pyk (FXO12_24845).
* Precorrin 3B <=> Precorrin 4. S-Adenosyl-L-methionine + Precorrin 3B <=> S-Adenosyl-L-homocysteine + Precorrin 4 (R05180, EC 2.1.1.131). Catalysed by cobalt-precorrin 5A hydrolase / cobalt-factor III methyltransferase / precorrin-3B C17-methyltransferase: cobJ.
* UDP-2,3-bis(3-hydroxytetradecanoyl)glucosamine + Lipid X <=> Lipid A disaccharide. UDP-2,3-bis(3-hydroxytetradecanoyl)glucosamine + Lipid X <=> UDP + Lipid A disaccharide (R04606, EC 2.4.1.182). Catalysed by lipid-A-disaccharide synthase: lpxB (FXO12_11350).
* Thiamin monophosphate <=> Thiamin diphosphate. ATP + Thiamin monophosphate <=> ADP + Thiamin diphosphate (R00617, EC 2.7.4.16). Catalysed by thiamine-monophosphate kinase: thiL (FXO12_22395).
* (2S,4S)-4-Hydroxy-2,3,4,5-tetrahydrodipicolinate <=> 2,3,4,5-Tetrahydrodipicolinate. 2,3,4,5-Tetrahydrodipicolinate + NAD+ + H2O <=> (2S,4S)-4-Hydroxy-2,3,4,5-tetrahydrodipicolinate + NADH + H+ (R04198, EC 1.17.1.8). Catalysed by 4-hydroxy-tetrahydrodipicolinate reductase: dapB (FXO12_23385).
* (2S,4S)-4-Hydroxy-2,3,4,5-tetrahydrodipicolinate <=> 2,3,4,5-Tetrahydrodipicolinate. 2,3,4,5-Tetrahydrodipicolinate + NADP+ + H2O <=> (2S,4S)-4-Hydroxy-2,3,4,5-tetrahydrodipicolinate + NADPH + H+ (R04199, EC 1.17.1.8). Catalysed by 4-hydroxy-tetrahydrodipicolinate reductase: dapB.
* LL-2,6-Diaminoheptanedioate <=> meso-2,6-Diaminoheptanedioate (R02735, EC 5.1.1.7). Catalysed by diaminopimelate epimerase: dapF (FXO12_19240).
* D-Xylulose <=> D-Xylulose 5-phosphate. ATP + D-Xylulose <=> ADP + D-Xylulose 5-phosphate (R01639, EC 2.7.1.17). Catalysed by xylulokinase: xylB (FXO12_05780).
* 2,3,4,5-Tetrahydrodipicolinate <=> N-Succinyl-2-L-amino-6-oxoheptanedioate. Succinyl-CoA + 2,3,4,5-Tetrahydrodipicolinate + H2O <=> CoA + N-Succinyl-2-L-amino-6-oxoheptanedioate (R04365, EC 2.3.1.117). Catalysed by 2,3,4,5-tetrahydropyridine-2,6-dicarboxylate N-succinyltransferase: dapD (FXO12_11445).
* (2S,3R)-3-Hydroxybutane-1,2,3-tricarboxylate <=> Succinate. (2S,3R)-3-Hydroxybutane-1,2,3-tricarboxylate <=> Pyruvate + Succinate (R00409, EC 4.1.3.30). Catalysed by methylisocitrate lyase: prpB (FXO12_26555).
* Enzyme N6-(dihydrolipoyl)lysine <=> Enzyme N6-(lipoyl)lysine. Enzyme N6-(dihydrolipoyl)lysine + NAD+ <=> Enzyme N6-(lipoyl)lysine + NADH + H+ (R07618, EC 1.8.1.4). Catalysed by dihydrolipoyl dehydrogenase: lpdA.
* 3-Methylbutanoyl-CoA <=> 3-Methylcrotonyl-CoA. 3-Methylbutanoyl-CoA + FAD <=> 3-Methylcrotonyl-CoA + FADH2 (R04095, EC 1.3.8.7). Catalysed by acyl-CoA dehydrogenase: FXO12_03530.
* N-Acetyl-L-citrulline <=> L-Citrulline. N-Acetyl-L-citrulline + H2O <=> Acetate + L-Citrulline (R09107, EC 3.5.1.16). Catalysed by acetylornithine deacetylase: argE.
* 7-Carboxy-7-carbaguanine <=> 7-Cyano-7-carbaguanine. 2 ATP + Ammonia + 7-Carboxy-7-carbaguanine <=> 2 AMP + 2 Diphosphate + 7-Cyano-7-carbaguanine (R09978, EC 6.3.4.20). Catalysed by 7-cyano-7-deazaguanine synthase: queC (FXO12_24080).
* 2-Dehydro-3-deoxy-D-arabino-heptonate 7-phosphate <=> 3-Dehydroquinate. 2-Dehydro-3-deoxy-D-arabino-heptonate 7-phosphate <=> 3-Dehydroquinate + Orthophosphate (R03083, EC 4.2.3.4). Catalysed by 3-dehydroquinate synthase: aroB (FXO12_16260).
* O-Phospho-4-hydroxy-L-threonine <=> 2-Amino-3-oxo-4-phosphonooxybutyrate. O-Phospho-4-hydroxy-L-threonine + NAD+ <=> 2-Amino-3-oxo-4-phosphonooxybutyrate + NADH + H+ (R05681, EC 1.1.1.262). Catalysed by 4-hydroxythreonine-4-phosphate dehydrogenase: pdxA (FXO12_21825).
* 2-Amino-3-oxo-4-phosphonooxybutyrate <=> 3-Amino-2-oxopropyl phosphate. 2-Amino-3-oxo-4-phosphonooxybutyrate <=> 3-Amino-2-oxopropyl phosphate + CO2 (R07406, EC 1.1.1.262). Catalysed by 4-hydroxythreonine-4-phosphate dehydrogenase: pdxA.
* Phosphoenolpyruvate <=> 3-Phosphonopyruvate (R00661, EC 5.4.2.9). Catalysed by phosphoenolpyruvate phosphomutase: aepX (FXO12_23185).
* IMP <=> Inosine. IMP + H2O <=> Inosine + Orthophosphate (R01126, EC 3.1.3.5). Catalysed by 5'/3'-nucleotidase: surE (FXO12_11275).
* AMP <=> Adenosine. AMP + H2O <=> Adenosine + Orthophosphate (R00183, EC 3.1.3.5). Catalysed by 5'/3'-nucleotidase: surE.
* Orotate + 5-Phospho-alpha-D-ribose 1-diphosphate <=> Orotidine 5'-phosphate. Orotidine 5'-phosphate + Diphosphate <=> Orotate + 5-Phospho-alpha-D-ribose 1-diphosphate (R01870, EC 2.4.2.10). Catalysed by orotate phosphoribosyltransferase: pyrE (FXO12_19030).
* Urocanate <=> 4-Imidazolone-5-propanoate. 4-Imidazolone-5-propanoate <=> Urocanate + H2O (R02914, EC 4.2.1.49). Catalysed by urocanate hydratase: hutU (FXO12_16515).
* Allantoate <=> Urea. Allantoate + H2O <=> (S)-Ureidoglycolate + Urea (R02422, EC 3.5.3.4). Catalysed by allantoicase: alc (FXO12_27885).
* UDP-L-Ara4FN <=> Undecaprenyl phosphate alpha-L-Ara4FN. UDP-L-Ara4FN + di-trans,poly-cis-Undecaprenyl phosphate <=> Undecaprenyl phosphate alpha-L-Ara4FN + UDP (R07661, EC 2.4.2.53). Catalysed by undecaprenyl-phosphate 4-deoxy-4-formamido-L-arabinose transferase: arnC (FXO12_04865).
* ADP-glucose <=> Amylose. ADP-glucose + Amylose <=> ADP + Amylose (R02421, EC 2.4.1.21). Catalysed by starch synthase: glgA (FXO12_04150).
* L-Threonine <=> 2-Oxobutanoate. L-Threonine <=> 2-Oxobutanoate + Ammonia (R00996, EC 4.3.1.19). Catalysed by threonine dehydratase: ilvA (FXO12_19795).
* 4-Maleylacetoacetate <=> 4-Fumarylacetoacetate (R03181, EC 5.2.1.2). Catalysed by maleylacetoacetate isomerase: maiA (FXO12_12495).
* 4-Fumarylacetoacetate <=> Acetoacetate + Fumarate. Acetoacetate + Fumarate <=> 4-Fumarylacetoacetate + H2O (R01364, EC 3.7.1.2). Catalysed by fumarylacetoacetase: fahA (FXO12_12500).
* L-Arginine <=> N2-Succinyl-L-arginine. Succinyl-CoA + L-Arginine <=> CoA + N2-Succinyl-L-arginine (R00832, EC 2.3.1.109). Catalysed by arginine N-succinyltransferase: aruF (FXO12_25905), astA (FXO12_25910).
* Precursor Z <=> Molybdopterin. Precursor Z + 2 Thiocarboxy-[sulfur-carrier protein] <=> Molybdopterin + 2 Sulfur-carrier protein (R09395, EC 2.8.1.12). Catalysed by molybdopterin synthase catalytic subunit: moaE (FXO12_12635).
* Sarcosine <=> Glycine. Sarcosine + H2O + Oxygen <=> Glycine + Formaldehyde + Hydrogen peroxide (R00610, EC 1.5.3.1). Catalysed by sarcosine oxidase, subunit gamma: soxG (FXO12_20815).
* Sarcosine <=> Glycine. Sarcosine + Tetrahydrofolate + Oxygen <=> Glycine + 5,10-Methylenetetrahydrofolate + Hydrogen peroxide (R12967, EC 1.5.3.24). Catalysed by sarcosine oxidase, subunit gamma: soxG.
* L-Serine <=> Pyruvate. L-Serine <=> Pyruvate + Ammonia (R00220, EC 4.3.1.19). Catalysed by threonine dehydratase: ilvA.
* Xanthosine 5'-phosphate <=> GMP. ATP + Xanthosine 5'-phosphate + Ammonia <=> AMP + Diphosphate + GMP (R01230, EC 6.3.5.2). Catalysed by GMP synthase (glutamine-hydrolysing): guaA (FXO12_24390).
* Xanthosine 5'-phosphate <=> GMP. ATP + Xanthosine 5'-phosphate + L-Glutamine + H2O <=> AMP + Diphosphate + GMP + L-Glutamate (R01231, EC 6.3.5.2). Catalysed by GMP synthase (glutamine-hydrolysing): guaA.
* Sulfate <=> Adenylyl sulfate. ATP + Sulfate <=> Diphosphate + Adenylyl sulfate (R00529, EC 2.7.7.4). Catalysed by sulfate adenylyltransferase subunit 2: cysD (FXO12_14520).
* sn-Glycerol 3-phosphate <=> 1-Acyl-sn-glycerol 3-phosphate. sn-Glycerol 3-phosphate + Acyl-CoA <=> 1-Acyl-sn-glycerol 3-phosphate + CoA (R00851, EC 2.3.1.15). Catalysed by glycerol-3-phosphate O-acyltransferase: plsB (FXO12_11490).
* GMP <=> Guanosine. GMP + H2O <=> Guanosine + Orthophosphate (R01227, EC 3.1.3.5). Catalysed by 5'/3'-nucleotidase: surE.
* O-Phospho-L-serine <=> L-Serine. O-Phospho-L-serine + H2O <=> L-Serine + Orthophosphate (R00582, EC 3.1.3.3). Catalysed by phosphoserine phosphatase: serB (FXO12_15825).
* Starch <=> D-Glucose 1-phosphate. Starch + Orthophosphate <=> Amylose + D-Glucose 1-phosphate (R02111, EC 2.4.1.1). Catalysed by 4-alpha-glucanotransferase: malQ (FXO12_04140).
* Ubiquinone + NADH + H+ => Ubiquinol + NAD+. Ubiquinone + NADH + H+ + 4 H+ <=> Ubiquinol + NAD+ + 4 H+ (R11945, EC 7.1.1.2). Catalysed by NADH-quinone oxidoreductase subunit A: ndhC (FXO12_02185); NADH-quinone oxidoreductase subunit F: nuoF (FXO12_02165); NADH-quinone oxidoreductase subunit H: nuoH (FXO12_02155); NADH-quinone oxidoreductase subunit J: nuoJ (FXO12_02145); NADH-quinone oxidoreductase subunit L: nuoL (FXO12_02135); NADH-quinone oxidoreductase subunit M: nuoM (FXO12_02130).
* 2-Oxoadipate <=> Glutaryl-CoA. 2-Oxoadipate + CoA + NAD+ <=> Glutaryl-CoA + CO2 + NADH + H+ (R01933, EC 1.2.1.-). Catalysed by dihydrolipoyl dehydrogenase: lpdA.
* Pantetheine 4'-phosphate <=> Dephospho-CoA. Dephospho-CoA + H2O <=> Pantetheine 4'-phosphate + AMP (R03036, EC 3.6.1.9). Catalysed by nucleoside triphosphate diphosphatase: mazG (FXO12_27190).
* Fumarate <=> L-Aspartate. L-Aspartate <=> Fumarate + Ammonia (R00490, EC 4.3.1.1). Catalysed by aspartate ammonia-lyase: aspA (FXO12_18680).
* L-Glutamate <=> (S)-1-Pyrroline-5-carboxylate. (S)-1-Pyrroline-5-carboxylate + NAD+ + 2 H2O <=> L-Glutamate + NADH + H+ (R00707, EC 1.2.1.88). Catalysed by RHH-type transcriptional regulator, proline utilization regulon repressor / proline dehydrogenase / delta 1-pyrroline-5-carboxylate dehydrogenase: putA.
* L-erythro-4-Hydroxyglutamate <=> L-1-Pyrroline-3-hydroxy-5-carboxylate. L-1-Pyrroline-3-hydroxy-5-carboxylate + NAD+ + 2 H2O <=> L-erythro-4-Hydroxyglutamate + NADH + H+ (R04444, EC 1.2.1.88). Catalysed by RHH-type transcriptional regulator, proline utilization regulon repressor / proline dehydrogenase / delta 1-pyrroline-5-carboxylate dehydrogenase: putA.
* L-erythro-4-Hydroxyglutamate <=> L-1-Pyrroline-3-hydroxy-5-carboxylate. L-1-Pyrroline-3-hydroxy-5-carboxylate + NADP+ + 2 H2O <=> L-erythro-4-Hydroxyglutamate + NADPH + H+ (R04445, EC 1.2.1.88). Catalysed by RHH-type transcriptional regulator, proline utilization regulon repressor / proline dehydrogenase / delta 1-pyrroline-5-carboxylate dehydrogenase: putA.
* L-erythro-4-Hydroxyglutamate <=> L-4-Hydroxyglutamate semialdehyde. L-erythro-4-Hydroxyglutamate + NADH + H+ <=> L-4-Hydroxyglutamate semialdehyde + NAD+ + H2O (R05051, EC 1.2.1.88). Catalysed by RHH-type transcriptional regulator, proline utilization regulon repressor / proline dehydrogenase / delta 1-pyrroline-5-carboxylate dehydrogenase: putA.
* Pyruvate <=> Acetyl-CoA. Pyruvate + CoA + NAD+ <=> Acetyl-CoA + CO2 + NADH + H+ (R00209, EC 1.2.1.104). Catalysed by dihydrolipoyl dehydrogenase: lpdA.
* Phosphoenolpyruvate <=> Pyruvate. Nucleoside triphosphate + Pyruvate <=> NDP + Phosphoenolpyruvate (R02320, EC 2.7.1.40). Catalysed by pyruvate kinase: pyk.
* 2-Oxoglutarate <=> Succinyl-CoA. 2-Oxoglutarate + CoA + NAD+ <=> Succinyl-CoA + CO2 + NADH + H+ (R08549, EC 1.2.1.105). Catalysed by dihydrolipoyl dehydrogenase: lpdA.
* 2-Methylpropanoyl-CoA <=> 2-Methylprop-2-enoyl-CoA. 2-Methylpropanoyl-CoA + Acceptor <=> 2-Methylprop-2-enoyl-CoA + Reduced acceptor (R02661, EC 1.3.8.7). Catalysed by acyl-CoA dehydrogenase: FXO12_03530.
* (S)-3-Hydroxyisobutyrate <=> (S)-Methylmalonate semialdehyde. (S)-3-Hydroxyisobutyrate + NAD+ <=> (S)-Methylmalonate semialdehyde + NADH + H+ (R05066, EC 1.1.1.31). Catalysed by 3-hydroxyisobutyrate dehydrogenase: mmsB (FXO12_23735).
* Itaconate <=> Itaconyl-CoA. ATP + Itaconate + CoA <=> ADP + Orthophosphate + Itaconyl-CoA (R02404, EC 6.2.1.5). Catalysed by succinyl-CoA synthetase alpha subunit: sucD; succinyl-CoA synthetase beta subunit: sucC.
* 2-Deoxy-5-keto-D-gluconic acid 6-phosphate <=> 2-Deoxy-5-keto-D-gluconic acid. 2-Deoxy-5-keto-D-gluconic acid + ATP <=> 2-Deoxy-5-keto-D-gluconic acid 6-phosphate + ADP (R05661, EC 2.7.1.92). Catalysed by 5-dehydro-2-deoxygluconokinase: iolC (FXO12_06150).
* GTP <=> GMP. GTP + H2O <=> GMP + Diphosphate (R00426, EC 3.6.1.9). Catalysed by nucleoside triphosphate diphosphatase: mazG.
* GDP <=> GTP. GTP + Pyruvate <=> GDP + Phosphoenolpyruvate (R00430, EC 2.7.1.40). Catalysed by pyruvate kinase: pyk.
* Xanthosine 5'-phosphate <=> Xanthosine. Xanthosine 5'-phosphate + H2O <=> Xanthosine + Orthophosphate (R02719, EC 3.1.3.5). Catalysed by 5'/3'-nucleotidase: surE.
* Deoxyguanosine <=> dGMP. dGMP + H2O <=> Deoxyguanosine + Orthophosphate (R01968, EC 3.1.3.5). Catalysed by 5'/3'-nucleotidase: surE.
* Tetrahydrofolate <=> 10-Formyltetrahydrofolate. 10-Formyltetrahydrofolate + H2O <=> Formate + Tetrahydrofolate (R00944, EC 3.5.1.10). Catalysed by formyltetrahydrofolate deformylase: purU (FXO12_20820), purU (FXO12_24980).
* AMP <=> Adenine. AMP + Diphosphate <=> Adenine + 5-Phospho-alpha-D-ribose 1-diphosphate (R00190, EC 2.4.2.7). Catalysed by adenine phosphoribosyltransferase: FXO12_26860.
* ATP <=> AMP. ATP + H2O <=> AMP + Diphosphate (R00087, EC 3.6.1.9). Catalysed by nucleoside triphosphate diphosphatase: mazG.
* dATP <=> dADP. dATP + Pyruvate <=> dADP + Phosphoenolpyruvate (R01138, EC 2.7.1.40). Catalysed by pyruvate kinase: pyk.
* dAMP <=> Deoxyadenosine. dAMP + H2O <=> Deoxyadenosine + Orthophosphate (R02088, EC 3.1.3.5). Catalysed by 5'/3'-nucleotidase: surE.
* 1-(5'-Phosphoribosyl)-5-amino-4-imidazolecarboxamide <=> 5-Amino-4-imidazolecarboxyamide. 1-(5'-Phosphoribosyl)-5-amino-4-imidazolecarboxamide + Diphosphate <=> 5-Amino-4-imidazolecarboxyamide + 5-Phospho-alpha-D-ribose 1-diphosphate (R04378, EC 2.4.2.7). Catalysed by adenine phosphoribosyltransferase: FXO12_26860.
* CTP <=> CMP. CTP + H2O <=> CMP + Diphosphate (R00515, EC 3.6.1.9). Catalysed by nucleoside triphosphate diphosphatase: mazG.
* CMP <=> Cytidine. CMP + H2O <=> Cytidine + Orthophosphate (R00511, EC 3.1.3.5). Catalysed by 5'/3'-nucleotidase: surE.
* UMP <=> UTP. UTP + H2O <=> UMP + Diphosphate (R00662, EC 3.6.1.9). Catalysed by nucleoside triphosphate diphosphatase: mazG.
* UMP <=> Uridine. UMP + H2O <=> Uridine + Orthophosphate (R00963, EC 3.1.3.5). Catalysed by 5'/3'-nucleotidase: surE.
* Menaquinone <=> Menaquinol. Menaquinone + H+ + NADH <=> Menaquinol + NAD+ (R02964, EC 1.6.5.2). Catalysed by NAD(P)H dehydrogenase (quinone): wrbA (FXO12_02360).
* UDP-glucose <=> D-Glucose 1-phosphate. UDP-glucose + H2O <=> UMP + D-Glucose 1-phosphate (R00287, EC 3.6.1.9). Catalysed by nucleoside triphosphate diphosphatase: mazG.
* 5-Dehydro-4-deoxy-D-glucarate <=> 2,5-Dioxopentanoate. 5-Dehydro-4-deoxy-D-glucarate <=> 2,5-Dioxopentanoate + H2O + CO2 (R02279, EC 4.2.1.41). Catalysed by 5-dehydro-4-deoxyglucarate dehydratase: kdgD (FXO12_13365).
* (Indol-3-yl)acetamide <=> 3-Indoleacetonitrile. (Indol-3-yl)acetamide <=> 3-Indoleacetonitrile + H2O (R04020, EC 4.2.1.84). Catalysed by nitrile hydratase subunit alpha: nthA (FXO12_05325); nitrile hydratase subunit beta: nthB (FXO12_05330).
* 4-Hydroxybenzoyl-CoA <=> 4-Hydroxybenzoate. 4-Hydroxybenzoyl-CoA + H2O <=> 4-Hydroxybenzoate + CoA (R01301, EC 3.1.2.23). Catalysed by 4-hydroxybenzoyl-CoA thioesterase: ybgC (FXO12_25120).
* Nicotinate D-ribonucleotide <=> Deamino-NAD+. Deamino-NAD+ + H2O <=> AMP + Nicotinate D-ribonucleotide (R03004, EC 3.6.1.22, 3.6.1.9). Catalysed by NAD+ diphosphatase: nudC (FXO12_05580); nucleoside triphosphate diphosphatase: mazG.
* Nicotinate D-ribonucleotide <=> Nicotinate D-ribonucleoside. Nicotinate D-ribonucleotide + H2O <=> Nicotinate D-ribonucleoside + Orthophosphate (R03346, EC 3.1.3.5). Catalysed by 5'/3'-nucleotidase: surE.
* dGDP <=> dGTP. dGTP + Pyruvate <=> dGDP + Phosphoenolpyruvate (R01858, EC 2.7.1.40). Catalysed by pyruvate kinase: pyk.
* D-Gluconic acid <=> 6-Phospho-D-gluconate. ATP + D-Gluconic acid <=> ADP + 6-Phospho-D-gluconate (R01737, EC 2.7.1.12). Catalysed by gluconokinase: FXO12_25640.
* dTTP <=> dTMP. dTTP + H2O <=> dTMP + Diphosphate (R11323, EC 3.6.1.9). Catalysed by nucleoside triphosphate diphosphatase: mazG.
* Thymidine <=> dTMP. dTMP + H2O <=> Thymidine + Orthophosphate (R01569, EC 3.1.3.5). Catalysed by 5'/3'-nucleotidase: surE.
* Urea <=> HCO3-. Urea + 2 H2O <=> HCO3- + 2 Ammonia (R13420, EC 3.5.1.5). Catalysed by urease subunit alpha: ureC (FXO12_15455).
* Maltose <=> D-Glucose. Amylose + n D-Glucose <=> n Maltose (R05196, EC 2.4.1.25). Catalysed by 4-alpha-glucanotransferase: malQ.
* L-Glutamate 5-semialdehyde <=> L-Glutamate. L-Glutamate 5-semialdehyde + NAD+ + H2O <=> L-Glutamate + NADH + H+ (R00245, EC 1.2.1.88). Catalysed by RHH-type transcriptional regulator, proline utilization regulon repressor / proline dehydrogenase / delta 1-pyrroline-5-carboxylate dehydrogenase: putA.
* N-Acetyl-D-glucosamine 6-phosphate <=> D-Glucosamine 6-phosphate. N-Acetyl-D-glucosamine 6-phosphate + H2O <=> D-Glucosamine 6-phosphate + Acetate (R02059, EC 3.5.1.25). Catalysed by N-acetylglucosamine-6-phosphate deacetylase: nagA (FXO12_24465).
* Cys-Gly <=> Glycine + L-Cysteine. Cys-Gly + H2O <=> L-Cysteine + Glycine (R00899, EC 3.4.11.2). Catalysed by aminopeptidase N: pepN (FXO12_03235).
* R-S-Cysteinylglycine <=> S-Substituted L-cysteine. R-S-Cysteinylglycine + H2O <=> S-Substituted L-cysteine + Glycine (R04951, EC 3.4.11.2). Catalysed by aminopeptidase N: pepN.
* Glutathione disulfide <=> Glutathione. 2 Glutathione + NADP+ <=> Glutathione disulfide + NADPH + H+ (R00115, EC 1.8.1.7). Catalysed by glutathione reductase (NADPH): gorA (FXO12_04530).
* ITP <=> IMP. ITP + H2O <=> IMP + Diphosphate (R00720, EC 3.6.1.66, 3.6.1.8). Catalysed by nucleoside triphosphate diphosphatase: mazG.
* Deoxycytidine <=> dCMP. dCMP + H2O <=> Deoxycytidine + Orthophosphate (R01664, EC 3.1.3.5). Catalysed by 5'/3'-nucleotidase: surE.
* Nicotinamide-beta-riboside <=> Nicotinamide D-ribonucleotide. Nicotinamide D-ribonucleotide + H2O <=> Nicotinamide-beta-riboside + Orthophosphate (R02323, EC 3.1.3.5). Catalysed by 5'/3'-nucleotidase: surE.
* Nicotinamide D-ribonucleotide <=> NAD+. NAD+ + H2O <=> AMP + Nicotinamide D-ribonucleotide (R00103, EC 3.6.1.22, 3.6.1.9). Catalysed by NAD+ diphosphatase: nudC; nucleoside triphosphate diphosphatase: mazG.
* Deoxyuridine <=> dUMP. dUMP + H2O <=> Deoxyuridine + Orthophosphate (R02102, EC 3.1.3.5). Catalysed by 5'/3'-nucleotidase: surE.
* (3R)-3-Hydroxyacyl-[acyl-carrier protein] <=> trans-2,3-Dehydroacyl-[acyl-carrier protein]. (3R)-3-Hydroxyacyl-[acyl-carrier protein] <=> trans-2,3-Dehydroacyl-[acyl-carrier protein] + H2O (R10208, EC 4.2.1.59). Catalysed by 3-hydroxyacyl-[acyl-carrier protein] dehydratase / trans-2-decenoyl-[acyl-carrier protein] isomerase: fabA.
* 3'-AMP <=> Adenosine. 3'-AMP + H2O <=> Adenosine + Orthophosphate (R01562, EC 3.1.3.6). Catalysed by 5'/3'-nucleotidase: surE.
* 3'-UMP <=> Uridine. 3'-UMP + H2O <=> Uridine + Orthophosphate (R01877, EC 3.1.3.6). Catalysed by 5'/3'-nucleotidase: surE.
* Phylloquinone <=> Phylloquinol. Phylloquinone + NADH + H+ <=> Phylloquinol + NAD+ (R03816, EC 1.6.5.2). Catalysed by NAD(P)H dehydrogenase (quinone): wrbA.
* Glutaminyl-tRNA <=> L-Glutamyl-tRNA(Gln). Glutaminyl-tRNA + L-Glutamate + Orthophosphate + ADP <=> L-Glutamyl-tRNA(Gln) + L-Glutamine + ATP + H2O (R03905, EC 6.3.5.7). Catalysed by aspartyl-tRNA(Asn)/glutamyl-tRNA(Gln) amidotransferase subunit B: gatB (FXO12_13320).
* 3'-CMP <=> Cytidine. 3'-CMP + H2O <=> Cytidine + Orthophosphate (R02370, EC 3.1.3.6). Catalysed by 5'/3'-nucleotidase: surE.
* 2-Methylbut-2-enoyl-CoA <=> (S)-2-Methylbutanoyl-CoA. (S)-2-Methylbutanoyl-CoA + Acceptor <=> 2-Methylbut-2-enoyl-CoA + Reduced acceptor (R03172, EC 1.3.8.7). Catalysed by acyl-CoA dehydrogenase: FXO12_03530.
* Guanosine 3'-phosphate <=> Guanosine. Guanosine 3'-phosphate + H2O <=> Guanosine + Orthophosphate (R02148, EC 3.1.3.6). Catalysed by 5'/3'-nucleotidase: surE.
* Cobalt-precorrin 3 <=> Cobalt-precorrin 4. Cobalt-precorrin 3 + S-Adenosyl-L-methionine <=> Cobalt-precorrin 4 + S-Adenosyl-L-homocysteine (R05809, EC 2.1.1.131). Catalysed by cobalt-precorrin 5A hydrolase / cobalt-factor III methyltransferase / precorrin-3B C17-methyltransferase: cobJ.
* 4-Fluorocatechol <=> 3-Fluoro-cis,cis-muconate. 4-Fluorocatechol + Oxygen <=> 3-Fluoro-cis,cis-muconate (R08115, EC 1.13.11.1). Catalysed by catechol 1,2-dioxygenase: catA.

Other genes on the map
* ccoO (FXO12_26925): cytochrome c oxidase cbb3-type subunit II [K00405]
* ccoO (FXO12_26945): cytochrome c oxidase cbb3-type subunit II [K00405]
* atpA (FXO12_18345): F-type H+/Na+-transporting ATPase subunit alpha [K02111; EC 7.1.2.2, 7.2.2.1]
* coxB (FXO12_17975): cytochrome c oxidase subunit II [K02275; EC 7.1.1.9]

Modules complete in this genome
* De novo purine biosynthesis, PRPP + glutamine => IMP (M00048)
* Cytochrome c oxidase, cbb3-type (M00156)
* NADH:quinone oxidoreductase, prokaryotes (M00144)
* Cytochrome c oxidase, prokaryotes (M00155)
* Isoleucine biosynthesis, threonine => 2-oxobutanoate => isoleucine (M00570)
* F-type ATPase, prokaryotes and chloroplasts (M00157)
* Proline degradation, proline => glutamate (M00970)
* UDP-GlcNAc biosynthesis, prokaryotes, Fru-6P => UDP-GlcNAc (M00909)
* UDP-MurNAc biosynthesis, Fru-6P => UDP-MurNAc (M00995)
* PreQ1 biosynthesis, GTP => 7-Aminomethyl-7-deazaguanine (M00988)
